Cardiolipin Biosynthesis CL(i-12:0/18:2(9Z,11Z)/i-19:0/20:0) (SMP0242140)

Organism: Homo sapiens
Category: Metabolite Pathway / Metabolic

Reactions among these elements:
1. Dihydroxyacetone phosphate + NADH => Glycerol 3-phosphate + NAD; catalysed by Glycerol-3-phosphate dehydrogenase [NAD(+)], cytoplasmic (GPD1)
2. Isododecanoyl-CoA + Glycerol 3-phosphate => Coenzyme A + LysoPA(i-12:0/0:0); catalysed by Glycerol-3-phosphate acyltransferase (GPAM)
3. LysoPA(i-12:0/0:0) + (9Z,11Z)-Octadecadienoyl-CoA => PA(i-12:0/18:2(9Z,11Z)) + Coenzyme A; catalysed by 1-Acyl-sn-glycerol-3-phosphate acyltransferase epsilon (AGPAT5)
4. Cytidine triphosphate + PA(i-12:0/18:2(9Z,11Z)) => Pyrophosphate + CDP-DG(i-12:0/18:2(9Z,11Z)); catalysed by Phosphatidate cytidylyltransferase 2 (CDS2)
5. CDP-DG(i-12:0/18:2(9Z,11Z)) + Glycerol 3-phosphate => PGP(i-12:0/18:2(9Z,11Z)) + Cytidine monophosphate; catalysed by CDP-diacylglycerol--glycerol-3-phosphate 3-phosphatidyltransferase, mitochondrial (PGS1)

Proteins:
Glycerol-3-phosphate dehydrogenase [NAD(+)], cytoplasmic (GPD1, P21695); 1-Acyl-sn-glycerol-3-phosphate acyltransferase epsilon (AGPAT5, Q9NUQ2); Phosphatidate cytidylyltransferase 2 (CDS2, O95674); CDP-diacylglycerol--glycerol-3-phosphate 3-phosphatidyltransferase, mitochondrial (PGS1, Q32NB8); Phosphatidylglycerophosphatase and protein-tyrosine phosphatase 1 (PTPMT1, Q8WUK0); Cardiolipin synthase (CRLS1, Q9UJA2); Glycerol-3-phosphate acyltransferase

Genes in the diagram:
GPAM

Metabolites:
(9Z,11Z)-Octadecadienoyl-CoA; CDP-DG(i-12:0/18:2(9Z,11Z)); Coenzyme A; Cytidine monophosphate; Cytidine triphosphate; Dihydroxyacetone phosphate; Glycerol 3-phosphate; Hydrogen Ion; Isododecanoyl-CoA; LysoPA(i-12:0/0:0); NAD; NADH; PA(i-12:0/18:2(9Z,11Z)); PG(16:0/16:0); PGP(i-12:0/18:2(9Z,11Z)); Phosphate; Pyrophosphate; Water

Description:
Cardiolipin (CL) is an important component of the inner mitochondrial membrane where it constitutes about 20% of the total lipid composition. It is essential for the optimal function of numerous enzymes that are involved in mitochondrial energy metabolism (Wikipedia). Cardiolipin biosynthesis occurs mainly in the mitochondria, but there also exists an alternative synthesis route for CDP-diacylglycerol that takes place in the endoplasmic reticulum. This second route may supplement this pathway. All membrane-localized enzymes are coloured dark green in the image. First, dihydroxyacetone phosphate (or glycerone phosphate) from glycolysis is used by the cytosolic enzyme glycerol-3-phosphate dehydrogenase [NAD(+)] to synthesize sn-glycerol 3-phosphate. Second, the mitochondrial outer membrane enzyme glycerol-3-phosphate acyltransferase esterifies an acyl-group to the sn-1 position of sn-glycerol 3-phosphate to form 1-acyl-sn-glycerol 3-phosphate (lysophosphatidic acid or LPA). Third, the enzyme 1-acyl-sn-glycerol-3-phosphate acyltransferase converts LPA into phosphatidic acid (PA or 1,2-diacyl-sn-glycerol 3-phosphate) by esterifying an acyl-group to the sn-2 position of the glycerol backbone. PA is then transferred to the inner mitochondrial membrane to continue cardiolipin synthesis. Fourth, magnesium-dependent phosphatidate cytidylyltransferase catalyzes the conversion of PA into CDP-diacylglycerol. Fifth, CDP-diacylglycerol--glycerol-3-phosphate 3-phosphatidyltransferase synthesizes phosphatidylglycerophosphate (PGP). Sixth, phosphatidylglycerophosphatase and protein-tyrosine phosphatase dephosphorylates PGP to form phosphatidylglycerol (PG). Last, cardiolipin synthase catalyzes the synthesis of cardiolipin by transferring a phosphatidyl group from a second CDP-diacylglycerol to PG. It requires a divalent metal cation cofactor.

References:
PMID 16678169, PMID 21173190, PMID 22409430, PMID 18238778, PMID 24549054, PMID 7772607, PMID 14702039, PMID 17974005